iZ_1308 (pascalaldo/bigg_models_data): Citric Acid Cycle
Organism: an organism or community that the file does not name
14 reactions and 21 genes.
The model file names no subsystems; reactions are grouped by the subsystem or pathway that their identifiers have in BiGG, VMH, KEGG or MetaCyc, so a group may be only a fragment of its pathway.

reaction | equation | compartment | EC | gene rule | PMID
fumarate reductase | 2-Demethylmenaquinol 8 + Fumarate => 2-Demethylmenaquinone 8 + Succinate | cytosol | 1.3.99.1 | Z5758 and Z5759 and Z5760 and Z5762 | -
succinyl-CoA synthetase (ADP-forming) | ATP + CoA + Succinate <=> ADP + Phosphate + Succinyl-CoA | cytosol | 6.2.1.5 | Z0882 and Z0883 | -
fumarase | Fumarate + H2O <=> L-Malate | cytosol | 4.2.1.2 | Z2615 or Z2614 | -
malate dehydrogenase | L-Malate + NAD+ <=> H+ + NADH + Oxaloacetate | cytosol | 1.1.1.299, 1.1.1.37 | Z4595 | -
citrate synthase | Acetyl-CoA + H2O + Oxaloacetate => Citrate + CoA + H+ | cytosol | 2.3.3.1, 2.3.3.16, 2.3.3.3 | Z0873 | -
aconitase (half-reaction A, Citrate hydro-lyase) | Citrate <=> cis-Aconitate + H2O | cytosol | 4.2.1.3 | Z0128 or Z2532 | -
aconitase (half-reaction B, Isocitrate hydro-lyase) | cis-Aconitate + H2O <=> Isocitrate | cytosol | 4.2.1.3 | Z0128 or Z2532 | -
isocitrate dehydrogenase (NADP) | Isocitrate + NADP+ <=> 2-Oxoglutarate + CO2 + NADPH | cytosol | 1.1.1.42 | Z1865 | -
2-Oxogluterate dehydrogenase | 2-Oxoglutarate + CoA + NAD+ => CO2 + NADH + Succinyl-CoA | cytosol | 1.2.1.52, 1.2.4.2, 1.8.1.4 | Z0126 and Z0880 and Z0881 | -
Citrate lyase | Citrate => Acetate + Oxaloacetate | cytosol | 4.1.3.6 | (Z0759 and Z0760 and Z0761) and Z0758 | -
malate oxidase | L-Malate + O2 <=> Hydrogen peroxide + Oxaloacetate | cytosol | 1.1.5.4 | - | -
Malate dehydrogenase (ubiquinone 8 as acceptor) | L-Malate + Ubiquinone-8 => Oxaloacetate + Ubiquinol-8 | cytosol | - | Z3468 | -
Malate dehydrogenase (menaquinone 8 as acceptor) | L-Malate + Menaquinone 8 => Menaquinol 8 + Oxaloacetate | cytosol | - | Z3468 | -
fumarate reductase | Fumarate + Menaquinol 8 => Menaquinone 8 + Succinate | cytosol | - | Z5758 and Z5759 and Z5760 and Z5762 | -